B_wexlerae (DriesClose/Validation-PaRMMoSaHN): NAD phosphorylation and transhydrogenation
Organism: an organism or community that the file does not name
6 reactions and 1 gene.

1. ATP:NAD+ 2'-phosphotransferase (rxn00077_c0), EC 2.7.1.23
   ATP + NAD → H+ + ADP + NADP  (cytosol)
   Genes: KMAKEL_15605

2. NAD kinase (GTP) (rxn10056_c0), EC 2.7.1.23
   NAD + GTP → H+ + NADP + GDP  (cytosol)
   Genes: KMAKEL_15605

3. NAD kinase (dATP) (rxn10057_c0), EC 2.7.1.23
   NAD + dATP → H+ + NADP + dADP  (cytosol)
   Genes: KMAKEL_15605

4. NAD kinase (dGTP) (rxn10058_c0), EC 2.7.1.23
   NAD + dGTP → H+ + NADP + dGDP  (cytosol)
   Genes: KMAKEL_15605

5. NAD kinase (dCTP) (rxn10059_c0), EC 2.7.1.23
   NAD + dCTP → H+ + NADP + dCDP  (cytosol)
   Genes: KMAKEL_15605

6. NAD kinase (dTTP) (rxn10060_c0), EC 2.7.1.23
   NAD + TTP → H+ + NADP + dTDP  (cytosol)
   Genes: KMAKEL_15605